Model Exported from COBRA Toolbox (Robaina/cgem_galapagos): Terpenoid backbone biosynthesis
Organism: Prochlorococcus marinus subsp. pastoris str. CCMP1986
15 reactions and 10 genes.

1. 1-Deoxy-D-xylulose-5-phosphate pyruvate-lyase (R05636)
   Pyruvate + D-Glyceraldehyde 3-phosphate → CO2 + 1-Deoxy-D-xylulose 5-phosphate  (cytoplasm)
   Genes: COBRAProtein330 [PMM0907]

2. 1-Deoxy-D-xylulose-5-phosphate isomeroreductase (R05688)
   NADPH + H+ + 1-Deoxy-D-xylulose 5-phosphate → NADP+ + 2-C-Methyl-D-erythritol 4-phosphate  (cytoplasm)
   Genes: COBRAProtein393 [PMM1142]

3. CTP: 2-C-Methyl-D-erythritol 4-phosphate cytidylyltransferase (R05633)
   CTP + 2-C-Methyl-D-erythritol 4-phosphate → Diphosphate + 4-(Cytidine 5-diphospho)-2-C-methyl-D-erythritol  (cytoplasm)
   Genes: COBRAProtein176 [PMM0454] and COBRAProtein432 [PMM1280]

4. ATP:4-(Cytidine 5-diphospho)-2-C-methyl-D-erythritol 2-phosphotransferase (R05634)
   ATP + 4-(Cytidine 5-diphospho)-2-C-methyl-D-erythritol ⇌ ADP + 2-Phospho-4-(cytidine 5-diphospho)-2-C-methyl-D-erythritol  (cytoplasm)
   Genes: COBRAProtein339 [PMM0932]

5. 2-Phospho-4-(cytidine 5-diphospho)-2-C-methyl-D-erythritol CMP-lyase (R05637)
   2-Phospho-4-(cytidine 5-diphospho)-2-C-methyl-D-erythritol → CMP + 2-C-Methyl-D-erythritol 2_4-cyclodiphosphate  (cytoplasm)
   Genes: COBRAProtein176 [PMM0454] and COBRAProtein432 [PMM1280]

6. (E)-4-hydroxy-3-methylbut-2-en-1-yl-diphosphate:oxidized ferredoxin oxidoreductase (R08689)
   2 Reduced ferredoxin + 2-C-Methyl-D-erythritol 2_4-cyclodiphosphate → H2O + 2 Oxidized ferredoxin + 1-Hydroxy-2-methyl-2-butenyl 4-diphosphate  (cytoplasm)
   Genes: COBRAProtein261 [PMM0676]

7. isopentenyl-diphosphate:NAD(P)+ oxidoreductase (R05884)
   NADPH + H+ + 1-Hydroxy-2-methyl-2-butenyl 4-diphosphate → H2O + NADP+ + Isopentenyl diphosphate  (cytoplasm)
   Genes: COBRAProtein107 [PMM0264]

8. Dimethylallyl-diphosphate:isopentenyl-diphosphate dimethylallyltranstransferase (R01658)
   Isopentenyl diphosphate + Dimethylallyl diphosphate → Diphosphate + Geranyl diphosphate  (cytoplasm)
   Genes: COBRAProtein374 [PMM1070]

9. Geranyl-diphosphate:isopentenyl-diphosphate geranyltrans-transferase (R02003)
   Isopentenyl diphosphate + Geranyl diphosphate → Diphosphate + trans_trans-Farnesyl diphosphate  (cytoplasm)
   Genes: COBRAProtein374 [PMM1070]

10. trans,trans-Farnesyl-diphosphate:isopentenyl-diphosphate farnesyltranstransferase (R02061)
   Isopentenyl diphosphate + trans_trans-Farnesyl diphosphate → Diphosphate + Geranylgeranyl diphosphate  (cytoplasm)
   Genes: COBRAProtein374 [PMM1070]

11. geranylgeranyl reductase (R02063)
   3 NADPH + 3 H+ + Geranylgeranyl diphosphate → 3 NADP+ + Phytyl diphosphate  (cytoplasm)
   Genes: COBRAProtein278 [PMM0760]

12. (2E,6E)-farnesyl-diphosphate:isopentenyl-diphosphate cistransferase (R06447)
   8 Isopentenyl diphosphate + trans_trans-Farnesyl diphosphate → 8 Diphosphate + di-trans_poly-cis-Undecaprenyl diphosphate  (cytoplasm)
   Genes: COBRAProtein384 [PMM1092]

13. (2E,6E)-farnesyl-diphosphate:isopentenyl-diphosphate farnesyltranstransferase (adding 5 isopentenyl units) (R09248)
   5 Isopentenyl diphosphate + trans_trans-Farnesyl diphosphate ⇌ 5 Diphosphate + all-trans-Octaprenyl diphosphate  (cytoplasm)

14. dimethyallyl diphosphate:NADP+ oxidoreductase (R07219)
   NADPH + H+ + 1-Hydroxy-2-methyl-2-butenyl 4-diphosphate → H2O + NADP+ + Dimethylallyl diphosphate  (cytoplasm)
   Genes: COBRAProtein107 [PMM0264]

15. isopentenyl-diphosphate:NAD+ oxidoreductase (R08209)
   NADH + H+ + 1-Hydroxy-2-methyl-2-butenyl 4-diphosphate → H2O + NAD+ + Isopentenyl diphosphate  (cytoplasm)
   Genes: COBRAProtein107 [PMM0264]

Genes: COBRAProtein374, COBRAProtein278, COBRAProtein176, COBRAProtein432, COBRAProtein339, COBRAProtein330, COBRAProtein393, COBRAProtein107, COBRAProtein384, COBRAProtein261